Cell wall biosynthesis in Salmonella enterica subsp enterica serovar Typhimurium str STm6
Subsystem of AGORA2 Salmonella enterica subsp enterica serovar Typhimurium str STm6, a genome-scale metabolic model of Salmonella enterica subsp enterica serovar Typhimurium str STm6, version 2.01. It holds 37 reactions and 40 genes.

1. R07384
   CMP + 2 H+ + Plasmenylethanolamine ⇌ 1-Alkenyl-2-acylglycerol + CDP-ethanolamine(1-)  (cytosol)
   Genes: B575_RS43770 or WP_000964141.1
   MetaNetX MNXR17268

2. Ethanolamine ammonia-lyase, EC 4.3.1.7
   Ethanolamine → Acetaldehyde + Ammonium  (cytosol)
   Genes: (WP_000769990.1 or B575_RS46030) or (WP_000372335.1 or B575_RS46035) or (WP_000423763.1 or B575_RS40590)
   Rhea 15316; KEGG R00749; MetaNetX MNXR97968

3. Ethanolamine phosphorylase, EC 4.99.1.-
   Ethanolamine + phosphate → (2-Aminoethyl)phosphonate + Hydrogen peroxide  (cytosol)
   Genes: B575_RS48680 or B575_RS45250
   MetaNetX MNXR15609

4. glucosamine-1-phosphate N-acetyltransferase, EC 2.3.1.157
   Acetyl-CoA + D-Glucosamine 1-phosphate → N-Acetyl-D-glucosamine 1-phosphate + CoA + H+  (cytosol)
   Genes: B575_RS36220 and B575_RS36220
   MetaNetX MNXR2417

5. glutamine synthetase (uaaAgld), EC 6.3.1.2
   ATP + Ammonium + Undecaprenyl-diphospho-N-acetylmuramoyl-(N-acetylglucosamine)-L-alanyl-D-glutamyl-L-lysyl-D-alanyl-D-alanine → ADP + H+ + phosphate + Undecaprenyl-diphospho-N-acetylmuramoyl-(N-acetylglucosamine)-L-alanyl-D-glutaminyl-L-lysyl-D-alanyl-D-alanine  (cytosol)
   Genes: B575_RS32965
   MetaNetX MNXR83019

6. Hexadecanoyl(palmitoyl)-glycerol-3-phosphate O-acyltransferase
   Glycerol 3-phosphate + fa6coa,Iso-C16:0 CoA Isohexadecanoyl-CoA ⇌ 1-hexadecanoyl-sn-glycerol 3-phosphate + CoA  (cytosol)
   Genes: (WP_001272784.1 or B575_RS41105) or (B575_RS31045 and B575_RS46815)
   MetaNetX MNXR80496

7. phosphoglucosamine mutase, EC 5.4.2.10
   D-Glucosamine 1-phosphate ⇌ D-Glucosamine 6-phosphate  (cytosol)
   Genes: WP_000071169.1 or B575_RS46390
   MetaNetX MNXR4183

8. Stearoyl-glycerol-3-phosphate O-acyltransferase
   Glycerol 3-phosphate + Stearoyl-CoA (n-C18:0CoA) → 1-octadecanoyl-sn-glycerol 3-phosphate + CoA  (cytosol)
   Genes: (B575_RS41105 or WP_001272784.1) or (B575_RS46815 and B575_RS31045)
   MetaNetX MNXR92341

9. Tetradecanoyl-CoA(myristoyl)-glycerol-3-phosphate O-acyltransferase
   Glycerol 3-phosphate + Tetradecanoyl-CoA (n-C14:0CoA) ⇌ 1-tetradecanoyl-sn-glycerol 3-phosphate + CoA  (cytosol)
   Genes: (B575_RS41105 or WP_001272784.1) or (B575_RS46815 and B575_RS31045)
   MetaNetX MNXR28660

10. dTDP-4-amino-4,6-dideoxy-D-glucose transaminase, EC 2.6.1.59
   dTDP-4-dehydro-6-deoxy-alpha-D-glucose(2-) + L-glutamate → 2-Oxoglutarate + dTDP-4-amino-4,6-dideoxy-D-galactose  (cytosol)
   Genes: B575_RS34215
   MetaNetX MNXR76035

11. dTDP-4-amino-4,6-dideoxy-D-glucose acetyltransferase, EC 2.3.1.210
   Acetyl-CoA + dTDP-4-amino-4,6-dideoxy-D-galactose → CoA + dTDP-4-acetamido-4,6-dideoxy-D-galactose + H+  (cytosol)
   Genes: B575_RS34220
   MetaNetX MNXR94268

12. DTDP-4-Dehydrorhamnose 3, 5-Epimerase, EC 5.1.3.13
   dTDP-4-dehydro-6-deoxy-alpha-D-glucose(2-) → dTDP-4-dehydro-6-deoxy-L-mannose(2-)  (cytosol)
   Genes: WP_001519907.1 or B575_RS44915
   MetaNetX MNXR74752

13. myristoyl-lipoteichoic acid synthesis (n=24), linked, N-acetylglucosamine substituted, EC 2.7.8.-
   Myristoyllipoteichoic acid (n=24), linked, unsubstituted + 24 UDP-N-acetyl-alpha-D-glucosamine(2-) ⇌ 24 H+ + Myristoyllipoteichoic acid (n=24), linked, N-acetyl-D-glucosamine + 24 UDP  (cytosol)
   Genes: B575_RS34250
   MetaNetX MNXR67455

14. palmitoyl-lipoteichoic acid synthesis (n=24), linked, N-acetylglucosamine substituted, EC 2.7.8.-
   Palmitoyllipoteichoic acid (n=24), linked, unsubstituted + 24 UDP-N-acetyl-alpha-D-glucosamine(2-) ⇌ 24 H+ + Palmitoyllipoteichoic acid (n=24), linked, N-acetyl-D-glucosamine + 24 UDP  (cytosol)
   Genes: B575_RS34250
   MetaNetX MNXR67454

15. stearoyl-lipoteichoic acid synthesis (n=24), linked, N-acetylglucosamine substituted, EC 2.7.8.-
   Stearoyllipoteichoic acid (n=24), linked, unsubstituted + 24 UDP-N-acetyl-alpha-D-glucosamine(2-) ⇌ 24 H+ + Stearoyllipoteichoic acid (n=24), linked, N-acetyl-D-glucosamine + 24 UDP  (cytosol)
   Genes: B575_RS34250
   MetaNetX MNXR67456

16. anteisopentadecanoyl-lipoteichoic acid synthesis (n=24), linked, N-acetylglucosamine substituted, EC 2.7.8.-
   Anteisopentadecanoyllipoteichoic acid (n=24), linked, unsubstituted + 24 UDP-N-acetyl-alpha-D-glucosamine(2-) ⇌ Anteisopentadecanoyllipoteichoic acid (n=24), linked, N-acetyl-D-glucosamine + 24 H+ + 24 UDP  (cytosol)
   Genes: B575_RS34250
   MetaNetX MNXR67461

17. anteisoheptadecanoyl-lipoteichoic acid synthesis (n=24), linked, N-acetylglucosamine substituted, EC 2.7.8.-
   Anteisoheptadecanoyllipoteichoic acid (n=24), linked, unsubstituted + 24 UDP-N-acetyl-alpha-D-glucosamine(2-) ⇌ Anteisoheptadecanoyllipoteichoic acid (n=24), linked, N-acetyl-D-glucosamine + 24 H+ + 24 UDP  (cytosol)
   Genes: B575_RS34250
   MetaNetX MNXR67458

18. isotetradecanoyl-lipoteichoic acid synthesis (n=24), linked, N-acetylglucosamine substituted, EC 2.7.8.-
   Isotetradecanoyllipoteichoic acid (n=24), linked, unsubstituted + 24 UDP-N-acetyl-alpha-D-glucosamine(2-) ⇌ 24 H+ + Isotetradecanoyllipoteichoic acid (n=24), linked, N-acetyl-D-glucosamine + 24 UDP  (cytosol)
   Genes: B575_RS34250
   MetaNetX MNXR67459

19. isopentadecanoyl-lipoteichoic acid synthesis (n=24), linked, N-acetylglucosamine substituted, EC 2.7.8.-
   Isopentadecanoyllipoteichoic acid (n=24), linked, unsubstituted + 24 UDP-N-acetyl-alpha-D-glucosamine(2-) ⇌ 24 H+ + Isopentadecanoyllipoteichoic acid (n=24), linked, N-acetyl-D-glucosamine + 24 UDP  (cytosol)
   Genes: B575_RS34250
   MetaNetX MNXR67460

20. isohexadecanoyl-lipoteichoic acid synthesis (n=24), linked, N-acetylglucosamine substituted, EC 2.7.8.-
   Isohexadecanoyllipoteichoic acid (n=24), linked, unsubstituted + 24 UDP-N-acetyl-alpha-D-glucosamine(2-) ⇌ 24 H+ + Isohexadecanoyllipoteichoic acid (n=24), linked, N-acetyl-D-glucosamine + 24 UDP  (cytosol)
   Genes: B575_RS34250
   MetaNetX MNXR67462

21. isoheptadecanoyl-lipoteichoic acid synthesis (n=24), linked, N-acetylglucosamine substituted, EC 2.7.8.-
   Isoheptadecanoyllipoteichoic acid (n=24), linked, unsubstituted + 24 UDP-N-acetyl-alpha-D-glucosamine(2-) ⇌ 24 H+ + Isoheptadecanoyllipoteichoic acid (n=24), linked, N-acetyl-D-glucosamine + 24 UDP  (cytosol)
   Genes: B575_RS34250
   MetaNetX MNXR67457

22. UDP-N-acetylenolpyruvoylglucosamine reductase, EC 1.1.1.158
   H+ + NADPH + UDP-N-acetyl-3-O-(1-carboxyvinyl)-D-glucosamine → NADP+ + UDP-N-acetylmuramate  (cytosol)
   Genes: B575_RS45520 or WP_000149795.1
   MetaNetX MNXR55988

23. UDP-N-acetylmuramoyl-L-alanine synthetase, EC 6.3.2.8
   L-alanine + ATP + UDP-N-acetylmuramate → ADP + H+ + phosphate + UDP-N-acetylmuramoyl-L-alanine  (cytosol)
   Genes: B575_RS43750 or (WP_000919233.1 or WP_000167222.1)
   MetaNetX MNXR55986

24. UDP-N-acetylmuramoyl-L-alanyl-D-glutamate synthetase, EC 6.3.2.9
   ATP + D-Glutamate + UDP-N-acetylmuramoyl-L-alanine → ADP + H+ + phosphate + UDP-N-acetylmuramoyl-L-alanyl-D-glutamate  (cytosol)
   Genes: B575_RS43765
   MetaNetX MNXR5205

25. UDP-N-acetylmuramoyl-L-alanyl-D-glutamate:L-lysine ligase
   ATP + L-lysine + UDP-N-acetylmuramoyl-L-alanyl-D-glutamate ⇌ ADP + H+ + phosphate + UDP-N-acetylmuramoyl-L-alanyl-alpha-D-glutamyl-L-lysine  (cytosol)
   Genes: B575_RS47535 or WP_001520956.1

26. UDP-N-acetylmuramoyl-L-alanyl-D-glutamyl-meso-2,6-diaminopimelate synthetase, EC 6.3.2.13
   meso-2,6-Diaminoheptanedioate + ATP + UDP-N-acetylmuramoyl-L-alanyl-D-glutamate → ADP + H+ + phosphate + UDP-N-acetylmuramoyl-L-alanyl-D-gamma-glutamyl-meso-2,6-diaminopimelate  (cytosol)
   Genes: B575_RS43780
   MetaNetX MNXR5186

27. UDP-N-acetylmuramoyl-L-alanyl-D-glutamyl-meso-2,6-diaminopimeloyl-D-alanyl-D-alanine synthetase, EC 6.3.2.15
   D-Alanyl-D-alanine + ATP + UDP-N-acetylmuramoyl-L-alanyl-D-gamma-glutamyl-meso-2,6-diaminopimelate → ADP + H+ + phosphate + UDP-N-acetylmuramoyl-L-alanyl-D-glutamyl-meso-2,6-diaminopimeloyl-D-alanyl-D-alanine  (cytosol)
   MetaNetX MNXR5251

28. phospho-N-acetylmuramoyl-pentapeptide-transferase (meso-2,6-diaminopimelate), EC 2.7.8.13
   Undecaprenyl phosphate + UDP-N-acetylmuramoyl-L-alanyl-D-glutamyl-meso-2,6-diaminopimeloyl-D-alanyl-D-alanine → Undecaprenyl-diphospho-N-acetylmuramoyl-L-alanyl-D-glutamyl-meso-2,6-diaminopimeloyl-D-alanyl-D-alanine + UMP  (cytosol)
   Genes: B575_RS43770 or WP_000964141.1
   MetaNetX MNXR4101

29. UDP-N-acetylglucosamine-N-acetylmuramyl-(pentapeptide)pyrophosphoryl-undecaprenol N-acetylglucosamine transferase, EC 2.4.1.227
   UDP-N-acetyl-alpha-D-glucosamine(2-) + Undecaprenyl-diphospho-N-acetylmuramoyl-L-alanyl-D-glutamyl-meso-2,6-diaminopimeloyl-D-alanyl-D-alanine → H+ + Undecaprenyl-diphospho-N-acetylmuramoyl-(N-acetylglucosamine)-L-ala-D-glu-meso-2,6-diaminopimeloyl-D-ala-D-ala + UDP  (cytosol)
   Genes: B575_RS43755 or WP_000016613.1
   MetaNetX MNXR55985

30. glutamine synthetase (uaagmda), EC 6.3.1.2
   ATP + Ammonium + Undecaprenyl-diphospho-N-acetylmuramoyl-(N-acetylglucosamine)-L-ala-D-glu-meso-2,6-diaminopimeloyl-D-ala-D-ala → ADP + H+ + phosphate + Undecaprenyl-diphospho-N-acetylmuramoyl-(N-acetylglucosamine)-L-alanyl-D-glutaminyl-meso-2,6-diaminopimeloyl-D-alanyl-D-alanine  (cytosol)
   Genes: B575_RS32965
   MetaNetX MNXR83021

31. Peptidoglycan subunit synthesis
   Peptidoglycan polymer (n-1 subunits) + H+ + Undecaprenyl-diphospho-N-acetylmuramoyl-(N-acetylglucosamine)-L-ala-D-glu-meso-2,6-diaminopimeloyl-D-ala-D-ala → Peptidoglycan polymer (n subunits) + CO2 + Undecaprenyl diphosphate  (cytosol)
   Genes: B575_RS43445 or B575_RS28135
   MetaNetX MNXR67415

32. undecaprenyl-diphosphatase, EC 3.6.1.27
   H2O + Undecaprenyl diphosphate → H+ + phosphate + Undecaprenyl phosphate  (cytosol)
   Genes: WP_001738110.1 or B575_RS46825 or WP_001281933.1
   MetaNetX MNXR55989

33. UDP-N-acetylglucosamine:undecaprenylphosphate N-acetylglucosamine -1-phosphate transferase, EC 2.7.8.33
   UDP-N-acetyl-alpha-D-glucosamine(2-) + Undecaprenyl phosphate → UMP + Undecaprenyl diphospho N-acetyl-glucosamine  (cytosol)
   Genes: B575_RS34250
   MetaNetX MNXR81467

34. phospho-N-acetylmuramoyl-pentapeptide-transferase (gamma-glutamate), EC 2.7.8.13
   UDP-N-acetylmuramoyl-L-alanyl-gamma-D-glutamyl-L-lysyl-D-alanyl-D-alanine + Undecaprenyl phosphate → Undecaprenyl-diphospho-N-acetylmuramoyl-L-alanyl-gamma-D-glutamyl-L-lysyl-D-alanyl-D-alanine + UMP  (cytosol)
   Genes: WP_000964141.1 or B575_RS43770
   MetaNetX MNXR55822

35. UDP-N-acetylglucosamine-N-acetylmuramyl-(pentapeptide)pyrophosphoryl-undecaprenol N-acetylglucosamine transferase, EC 2.4.1.227
   Undecaprenyl-diphospho-N-acetylmuramoyl-L-alanyl-gamma-D-glutamyl-L-lysyl-D-alanyl-D-alanine + UDP-N-acetyl-alpha-D-glucosamine(2-) → H+ + Undecaprenyl-diphospho-N-acetylmuramoyl-(N-acetylglucosamine)-L-alanyl-gamma-D-glutamyl-L-lysyl-D-alanyl-D-alanine + UDP  (cytosol)
   Genes: WP_000016613.1 or B575_RS43755
   MetaNetX MNXR55984

36. glutamine synthetase (uaaGgla), EC 6.3.1.2
   ATP + Ammonium + Undecaprenyl-diphospho-N-acetylmuramoyl-(N-acetylglucosamine)-L-alanyl-gamma-D-glutamyl-L-lysyl-D-alanyl-D-alanine → ADP + H+ + phosphate + Undecaprenyl-diphospho-N-acetylmuramoyl-(N-acetylglucosamine)-L-alanyl-D-isoglutaminyl-L-lysyl-D-alanyl-D-alanine  (cytosol)
   Genes: B575_RS32965
   MetaNetX MNXR83020

37. Undecaprenyl diphosphate synthase, EC 2.5.1.31
   Farnesyl diphosphate + 8 Isopentenyl diphosphate → 8 Diphosphate + Undecaprenyl diphosphate  (cytosol)
   Genes: B575_RS43290
   MetaNetX MNXR55990

Genes: B575_RS34250, B575_RS47535, WP_001520956.1, B575_RS43770, WP_000964141.1, WP_000769990.1, B575_RS46030, WP_000372335.1, B575_RS46035, WP_000423763.1, B575_RS40590, B575_RS48680, B575_RS45250, B575_RS36220, B575_RS32965, WP_001272784.1, B575_RS41105, B575_RS31045, B575_RS46815, B575_RS43445, B575_RS28135, WP_000071169.1, B575_RS46390, B575_RS34220, B575_RS34215, WP_001519907.1, B575_RS44915, B575_RS43780, WP_000016613.1, B575_RS43755, B575_RS43765, B575_RS43750, WP_000919233.1, WP_000167222.1, B575_RS45520, WP_000149795.1, WP_001738110.1, B575_RS46825, WP_001281933.1, B575_RS43290